One carbon pool by folate in Acetivibrio thermocellus
Subsystem of Clostridium thermocellum DSM1313 (TrinhLab/ctherm-gem), a genome-scale metabolic model of Acetivibrio thermocellus. It holds 13 reactions and 7 genes.

reaction | equation | compartment | EC | gene rule | PMID
5,6,7,8-tetrahydrofolate:NAD+ oxidoreductase | NADH_C21H29N7O14P2 + H+_p+1 + Dihydrofolate_C19H21N7O6 -> NAD+_C21H27N7O14P2 + Tetrahydrofolate_C19H23N7O6 | cytosol | 1.5.1.3 | Clo1313_1031 | -
dihydrofolate:NAD+ oxidoreductase | NAD+_C21H27N7O14P2 + Dihydrofolate_C19H21N7O6 -> NADH_C21H29N7O14P2 + H+_p+1 + Folate_C19H19N7O6 | cytosol | 1.5.1.3 | Clo1313_1031 | -
5,6,7,8-tetrahydrofolate:NAD+ oxidoreductase | 2 NADH_C21H29N7O14P2 + 2 H+_p+1 + Folate_C19H19N7O6 -> 2 NAD+_C21H27N7O14P2 + Tetrahydrofolate_C19H23N7O6 | cytosol | 1.5.1.3 | Clo1313_1031 | -
Formate:tetrahydrofolate ligase (ADP-forming) | ATP + Formate_CH2O2 + Tetrahydrofolate_C19H23N7O6 -> ADP_C10H15N5O10P2 + Orthophosphate_H3O4P + 10-Formyltetrahydrofolate_C20H23N7O7 | cytosol | 6.3.4.3 | Clo1313_0030 or Clo1313_1011 or Clo1313_1012 | -
5,10-Methenyltetrahydrofolate 5-hydrolase (decyclizing) | H2O + 5,10-Methenyltetrahydrofolate_C20H21N7O6 <-> H+_p+1 + 10-Formyltetrahydrofolate_C20H23N7O7 | cytosol | 3.5.4.9 | Clo1313_1120 | -
5,6,7,8-tetrahydrofolate:NADP+ oxidoreductase | NADPH_C21H30N7O17P3 + H+_p+1 + Dihydrofolate_C19H21N7O6 -> NADP+_C21H28N7O17P3 + Tetrahydrofolate_C19H23N7O6 | cytosol | 1.5.1.3 | Clo1313_1031 | -
5,10-methylenetetrahydrofolate:NADP+ oxidoreductase | NADP+_C21H28N7O17P3 + 5,10-Methylenetetrahydrofolate_C20H23N7O6 <-> NADPH_C21H30N7O17P3 + 5,10-Methenyltetrahydrofolate_C20H21N7O6 | cytosol | 1.5.1.5 | Clo1313_1120 | -
5,6,7,8-tetrahydrofolate:NADP+ oxidoreductase | 2 NADPH_C21H30N7O17P3 + 2 H+_p+1 + Folate_C19H19N7O6 -> 2 NADP+_C21H28N7O17P3 + Tetrahydrofolate_C19H23N7O6 | cytosol | 1.5.1.3 | Clo1313_1031 | -
dihydrofolate:NADP+ oxidoreductase | NADP+_C21H28N7O17P3 + Dihydrofolate_C19H21N7O6 -> NADPH_C21H30N7O17P3 + H+_p+1 + Folate_C19H19N7O6 | cytosol | 1.5.1.3 | Clo1313_1031 | -
5-methyltetrahydrofolate:NADP+ oxidoreductase | NADPH_C21H30N7O17P3 + H+_p+1 + 5,10-Methylenetetrahydrofolate_C20H23N7O6 -> NADP+_C21H28N7O17P3 + 5-Methyltetrahydrofolate_C20H25N7O6 | cytosol | 1.5.1.20 | Clo1313_2132 | -
5-Formyltetrahydrofolate cyclo-ligase (ADP-forming) | ATP + H+_p+1 + 5-Formyltetrahydrofolate_C20H23N7O7 -> ADP_C10H15N5O10P2 + Orthophosphate_H3O4P + 5,10-Methenyltetrahydrofolate_C20H21N7O6 | cytosol | 6.3.3.2 | Clo1313_0962 | -
5,10-methenyltetrahydrofolate:5-phosphoribosylglycinamide formyltransferase | H2O + 5,10-Methenyltetrahydrofolate_C20H21N7O6 + 5'-Phosphoribosylglycinamide_C7H15N2O8P -> Tetrahydrofolate_C19H23N7O6 + 2 H+_p+1 + 5'-Phosphoribosyl-N-formylglycinamide_C8H15N2O9P | cytosol | 2.1.2.2 | Clo1313_1011 | -
5-methyltetrahydrofolate:NAD+ oxidoreductase | NADH_C21H29N7O14P2 + H+_p+1 + 5,10-Methylenetetrahydrofolate_C20H23N7O6 -> NAD+_C21H27N7O14P2 + 5-Methyltetrahydrofolate_C20H25N7O6 | cytosol | 1.5.1.20 | Clo1313_2132 | -